A KEGG organism pathway
Organism: Sinorhizobium fredii NGR234 (Prokaryotes > Bacteria > Alphaproteobacteria > Sinorhizobium)
Projected from a reference pathway through KEGG orthologs, so not all of it need apply to this organism.

## Reaction sequence 1
(1) UDP-glucose => UDP-glucuronate. UDP-glucose + H2O + 2 NAD+ <=> UDP-glucuronate + 2 NADH + 2 H+ (R00286, EC 1.1.1.22). Catalysed by UDPglucose 6-dehydrogenase: ugdH (NGR_c08370).
(2) UDP-glucuronate <=> UDP-D-galacturonate (R01385, EC 5.1.3.6). Catalysed by UDP-glucuronate 4-epimerase: NGR_c08380.

## Further reactions
* L-Gulonate <=> L-Gulono-1,4-lactone. L-Gulono-1,4-lactone + H2O <=> L-Gulonate (R02933, EC 3.1.1.17). Catalysed by gluconolactonase: gnl (NGR_b22240).
* L-Ribulose 5-phosphate <=> D-Xylulose 5-phosphate (R05850, EC 5.1.3.4). Catalysed by L-ribulose-5-phosphate 4-epimerase: NGR_c06300.
* L-Galactose => L-Galactono-1,4-lactone. L-Galactose + NAD+ <=> L-Galactono-1,4-lactone + NADH + H+ (R07675, EC 1.1.1.122). Catalysed by D-threo-aldose 1-dehydrogenase: NGR_c06500, NGR_c06510, NGR_c33670.
* D-Glucuronolactone <=> D-Glucarate. D-Glucuronolactone + NAD+ + 2 H2O <=> D-Glucarate + NADH + H+ (R02957, EC 1.2.1.3). Catalysed by aldehyde dehydrogenase (NAD+): NGR_b06360, NGR_b06430, NGR_b06980, NGR_b12880, NGR_c25410.
* 5-Dehydro-4-deoxy-D-glucarate <=> 2,5-Dioxopentanoate. 5-Dehydro-4-deoxy-D-glucarate <=> 2,5-Dioxopentanoate + H2O + CO2 (R02279, EC 4.2.1.41). Catalysed by 5-dehydro-4-deoxyglucarate dehydratase: NGR_b07750.
* 2,5-Dioxopentanoate <=> 2-Oxoglutarate. 2,5-Dioxopentanoate + NADP+ + H2O <=> 2-Oxoglutarate + NADPH + H+ (R00264, EC 1.2.1.3). Catalysed by aldehyde dehydrogenase (NAD+): NGR_b06360, NGR_b06430, NGR_b06980, NGR_b12880, NGR_c25410.
* 5-Dehydro-4-deoxy-D-glucarate <=> 2-Hydroxy-3-oxopropanoate + Pyruvate. 5-Dehydro-4-deoxy-D-glucarate <=> Pyruvate + 2-Hydroxy-3-oxopropanoate (R02754, EC 4.1.2.20). Catalysed by 2-dehydro-3-deoxyglucarate aldolase: NGR_b14310.
* 2-Hydroxy-3-oxopropanoate + Pyruvate <=> 2-Dehydro-3-deoxy-D-glucarate (R03277, EC 4.1.2.20). Catalysed by 2-dehydro-3-deoxyglucarate aldolase: NGR_b14310.
* D-Galacturonate => D-Galactaro-1,5-lactone. D-Galacturonate + NAD+ <=> D-Galactaro-1,5-lactone + NADH + H+ (R10841, EC 1.1.1.203). Catalysed by uronate dehydrogenase: NGR_b03070, NGR_b22180.
* D-Galactaro-1,4-lactone <=> 5-Dehydro-4-deoxy-D-glucarate (R10847, EC 5.5.1.27). Catalysed by D-galactarolactone cycloisomerase: NGR_b14290.
* L-Arabinonate <=> 2-Dehydro-3-deoxy-L-arabinonate. L-Arabinonate <=> 2-Dehydro-3-deoxy-L-arabinonate + H2O (R02522, EC 4.2.1.25). Catalysed by L-arabonate dehydrase: ilvD3 (NGR_c24100).
* 3-Dehydro-L-gulonate => 3-Dehydro-L-gulonate 6-phosphate. 3-Dehydro-L-gulonate + ATP <=> 3-Dehydro-L-gulonate 6-phosphate + ADP (R07127, EC 2.7.1.53). Catalysed by L-xylulokinase: lyxK (NGR_b07550).

## Compounds on the reference map, across all species
Pyruvate; 2-Oxoglutarate; UDP-glucose; Ascorbate; GDP-mannose; myo-Inositol; UDP-glucuronate; D-Glucuronate; D-Arabinose; D-Xylulose 5-phosphate; L-Arabinose; D-Galacturonate; 2,5-Dioxopentanoate; L-Arabinonate; D-Tagaturonate; UDP-D-galacturonate; 3-Dehydro-L-gulonate; D-Arabinono-1,4-lactone; 5-Dehydro-4-deoxy-D-glucarate; 2-Dehydro-3-deoxy-L-arabinonate; L-Gulonate; D-Glucarate; D-Arabinonate; D-Galactarate; L-Gulono-1,4-lactone; Monodehydroascorbate; L-Ribulose 5-phosphate; L-Arabinono-1,4-lactone; L-Galactono-1,4-lactone; 2-Hydroxy-3-oxopropanoate; Threonate; L-Galactose; GDP-L-galactose; D-Glucuronolactone; beta-D-Glucuronoside; 3-Dehydro-L-threonate; L-xylo-Hexulonolactone; L-Xylulose 5-phosphate; 2-Dehydro-3-deoxy-D-xylonate; 2-Dehydro-3-deoxy-D-glucarate; 1-Phospho-alpha-D-galacturonate; (4R,5S)-4,5,6-Trihydroxy-2,3-dioxohexanoate; D-Glucuronate 1-phosphate; L-Xylonate; L-Lyxonate; Dehydroascorbate; Dehydro-D-arabinono-1,4-lactone; 3-Dehydro-L-gulonate 6-phosphate; L-Gulose; L-Gulose 1-phosphate; GDP-L-gulose; beta-L-Galactose 1-phosphate; L-Galactonate; L-Ascorbate 6-phosphate; D-Galactaro-1,5-lactone; D-Galactaro-1,4-lactone; L-Galactono-1,5-lactone

Name of this pathway: Ascorbate and aldarate metabolism - Sinorhizobium fredii NGR234
KEGG pathway rhi00053
Class: Metabolism > Carbohydrate metabolism

## Modules complete in this genome
* UDP-GlcA/GalA biosynthesis, UDP-Glc => UDP-GlcA => UDP-GalA (M00999)

## Related pathways
* Citrate cycle (TCA cycle); Pentose and glucuronate interconversions; Fructose and mannose metabolism; Amino sugar and nucleotide sugar metabolism; Glyoxylate and dicarboxylate metabolism
